Organism: Escherichia coli
Category: Metabolic

## Summary
Phospholipids are membrane components in E. coli. The major phospholipids of E. coli are phosphatidylethanolamine, phosphatidylglycerol and cardiolipin. All phospholipids contain sn-glycerol-3-phosphate esterified with fatty acids at the sn-1 and sn-2 positions. The reaction starts from a glycerone phosphate (dihydroxyacetone phosphate) produced in glycolysis. The glycerone phosphate is transformed to a sn-glycerol 3-phosphate (glycerol 3 phosphate) by NADPH driven glycerol-3-phosphate dehydrogenase. Sn-glycerol 3-phosphate is transformed to a 1-acyl-sn-glycerol 3-phosphate(1-oleyl-2-lyso-phosphatidate , 1-palmitoylglycerol 3-phosphate , 1-stearoyl-sn-glycerol 3-phosphate). This can be achieve by a sn-glycerol-3-phosphate 1-0-acyltransferase that interacts either with a long-chain acyl-CoA or with an acyl-[acp]. The 1-acyl-sn-glycerol 3-phosphate is transformed into a 1,2-diacyl-sn-glycerol 3-phosphate through a 1-acylglycerol-3-phosphate O-acyltransferase. This compound is then converted into a CPD-diacylglycerol through a CTP (phosphatidate cytididyltransferase. CPD-diacylglycerol can be transformed either to a L-1-phosphatidylserine or a L-1-phosphatidylglycerol-phosphate through a phosphatidylserine synthase or a phosphatidylglycerophosphate synthase respectively. The L-1-phosphatidylserine transforms into L-1-phosphatidylethanolamine through a phosphatidylserine decarboxylase, o the other hand L-1-phosphatidylglycerol-phosphate gets transformed into a L-1-phosphatidyl-glycerol through a phosphatidylglycerophosphatase. These 2 products combines produce a cardiolipin and a ethanolamine. The L-1 phosphatidyl-glycerol can also interact with cardiolipin synthase resulting in a glycerol and a cardiolipin.

## References
PMID 26443744

Pathway: Phospholipid Biosynthesis CL(12:0/12:0/22:1(11Z)/24:0) (PW757619)